AGORA2 Escherichia coli KTE90: Phenylalanine metabolism
Organism: Escherichia coli KTE90
34 reactions and 40 genes.

reaction | equation | compartment | EC | gene rule | PMID
3-hydroxycinnamate hydroxylase | 3-hydroxycinnamic acid + H+ + NADH + O2 -> 2,3-dihydroxicinnamic acid + H2O + NAD+ | cytosol | 1.14.13.- | WGU_RS20190 | -
2,3-dihydroxycinnamate 1,2-dioxygenase | 2,3-dihydroxicinnamic acid + O2 -> H+ + 2-hydroxy-6-ketononatrienedioate | cytosol | 1.13.11.16 | WGU_RS20185 | -
2-hydroxy-6-ketononotrienedioate hydrolase | H2O + 2-hydroxy-6-ketononatrienedioate -> Fumarate + H+ + 2-Oxopent-4-enoate | cytosol | 3.7.1.14 | WGU_RS20180 | -
2-oxopent-4-enoate hydratase | H2O + 2-Oxopent-4-enoate -> 4-Hydroxy-2-oxopentanoate | cytosol | 4.2.1.80 | WP_000160734.1 or WGU_RS20175 | -
4-hydroxy-2-oxopentanoate aldolase | 4-Hydroxy-2-oxopentanoate -> Acetaldehyde + Pyruvate | cytosol | 4.1.3.39 | (WGU_RS20165 or WP_001013499.1) or (WGU_RS20165 or WP_001013499.1) | -
3-(3-hydroxy-phenyl)propionate hydroxylase | 3-(3-hydroxy-phenyl)propionate + H+ + NADH + O2 -> 3-(2,3-Dihydroxyphenyl)propanoate + H2O + NAD+ | cytosol | 1.14.13.- | WGU_RS20190 | -
2,3-dihydroxypheylpropionate 1,2-dioxygenase | 3-(2,3-Dihydroxyphenyl)propanoate + O2 -> H+ + 2-Hydroxy-6-oxonona-2,4-diene-1,9-dioate | cytosol | 1.13.11.16 | WGU_RS20185 | -
2-hydroxy-6-ketonona-2,4-dienedioic acid hydrolase | H2O + 2-Hydroxy-6-oxonona-2,4-diene-1,9-dioate -> H+ + 2-Oxopent-4-enoate + Succinate | cytosol | 3.7.1.- | WGU_RS20180 | -
Cinnamate dioxygenase | trans-Cinnamate + H+ + NADH + O2 -> cis-3-(3-carboxyethenyl)-3,5-cyclohexadiene-1,2-diol + NAD+ | cytosol | 1.14.12.19, 1.14.12.- | WGU_RS08910 or WGU_RS08905 | -
2,3-dihydroxycinnamate dehydrogenase | cis-3-(3-carboxyethenyl)-3,5-cyclohexadiene-1,2-diol + NAD+ -> 2,3-dihydroxicinnamic acid + H+ + NADH | cytosol | 1.3.1.87 | WGU_RS08895 | -
3-deoxy-D-arabino-heptulosonate 7-phosphate synthetase | D-Erythrose 4-phosphate + H2O + Phosphoenolpyruvate -> 2-Dehydro-3-deoxy-D-arabino-heptonate 7-phosphate + phosphate | cytosol | 4.1.2.15 | unknown genes and (WGU_RS08625 or WGU_RS19125 or WGU_RS18160 or WGU_RS13365) | -
3-dehydroquinate synthase | 2-Dehydro-3-deoxy-D-arabino-heptonate 7-phosphate -> 3-Dehydroquinate + phosphate | cytosol | 4.2.3.4 | WGU_RS04940 or WP_000439846.1 | -
3-dehydroquinate dehydratase, irreversible | 3-Dehydroquinate -> 3-Dehydroshikimate + H2O | cytosol | 4.2.1.10 | WGU_RS13420 | -
shikimate dehydrogenase | 3-Dehydroshikimate + H+ + NADPH <-> NADP+ + Shikimate | cytosol | 1.1.1.25 | WGU_RS05400 or WGU_RS13425 or WP_000451211.1 or WP_000383460.1 | -
shikimate:NAD+ 3-oxidoreductase | NAD+ + Shikimate <-> 3-Dehydroshikimate + H+ + NADH | cytosol | - | WP_000383460.1 | -
shikimate kinase | ATP + Shikimate -> ADP + H+ + Shikimate 5-phosphate | cytosol | 2.7.1.71 | 1169367.3.3800_1.peg | -
3-phosphoshikimate 1-carboxyvinyltransferase | Phosphoenolpyruvate + Shikimate 5-phosphate <-> 5-O-(1-Carboxyvinyl)-3-phosphoshikimate + phosphate | cytosol | 2.5.1.19 | 1169367.3.1217_6.peg | -
chorismate synthase | 5-O-(1-Carboxyvinyl)-3-phosphoshikimate -> chorismate + phosphate | cytosol | 4.2.3.5 | 1169367.3.2748.peg | -
chorismate mutase | chorismate -> Prephenate | cytosol | 5.4.99.5 | 1169367.3.3011_10_13.peg or 1169367.3.3012_10_23.peg or 1169367.3.708_10.peg | -
L-arogenate aminotransferase | L-Arogenate + 2-Oxoglutarate <-> L-glutamate + Prephenate | cytosol | - | WP_001297164.1 or WGU_RS06360 | -
Phenylalanine Transaminase | 2-Oxoglutarate + L-phenylalanine <-> L-glutamate + keto-phenylpyruvate | cytosol | 2.6.1.1, 2.6.1.42, 2.6.1.5, 2.6.1.57, 2.6.1.58, 2.6.1.9 | 1169367.3.1237_21.peg or 1169367.3.2396_20.peg or 1169367.3.4511_16.peg or 1169367.3.47_21.peg | -
Phenylpyruvate:Oxygen Oxidoreductase (Hydroxylating, Decarboxylating) | O2 + keto-phenylpyruvate -> 2-Hydroxyphenylacetate + CO2 | cytosol | 1.13.11.27 | WGU_RS00675 or WGU_RS00675 | -
L-arogenate:2-oxoglutarate aminotransferase | L-Arogenate + Oxaloacetate <-> L-aspartate + Prephenate | cytosol | 2.6.1.57 | 1169367.3.1237_21.peg or 1169367.3.2396_20.peg or 1169367.3.4511_16.peg or 1169367.3.47_21.peg | -
prephenate dehydratase | H+ + Prephenate -> CO2 + H2O + keto-phenylpyruvate | cytosol | 4.2.1.51 | 1169367.3.3011_10_13.peg | -
L-quinate:NADP+ 3-oxidoreductase | NADP+ + Quinate <-> 3-Dehydroquinate + H+ + NADPH | cytosol | - | WP_000383460.1 | -
Quinate:NAD+ 5-oxidoreductase | NAD+ + Quinate <-> 3-Dehydroquinate + H+ + NADH | cytosol | - | WP_000383460.1 | -
Melilotate 3-monooxygenase | H+ + Melilotate + NADH + O2 -> 3-(2,3-Dihydroxyphenyl)propanoate + H2O + NAD+ | cytosol | 1.14.13.4 | WGU_RS20190 | -
L-Phenylalanine Carboxy-Lyase | H+ + L-phenylalanine -> CO2 + 2-phenylethanamine | cytosol | 4.1.1.28, 4.1.1.53 | WGU_RS02035 or WP_001005579.1 | -
Phenylpropanoate Dioxygenase | H+ + NADH + O2 + Phenylpropanoate -> cis-3-(3-carboxyethyl)-3,5-cyclohexadiene-1,2-diol + NAD+ | cytosol | 1.14.12.19 | WGU_RS08910 or WGU_RS08905 or (WGU_RS08900 and WGU_RS08890) | -
2,3-dihydroxyphenylpropionate dehydrogenase | cis-3-(3-carboxyethyl)-3,5-cyclohexadiene-1,2-diol + NAD+ -> 3-(2,3-Dihydroxyphenyl)propanoate + H+ + NADH | cytosol | 1.3.1.87 | WGU_RS08895 | -
Phenylacetaldehyde:NAD+ Oxidoreductase Phenylalanine Metabolism Styrene Degradation | H2O + NAD+ + phenylacetaldehyde -> 2 H+ + NADH + phenylacetate | cytosol | 1.2.1.5 | WGU_RS14900 | -
Phenylacetate Coenzyme A Ligase | ATP + CoA + phenylacetate -> AMP + phenylacetyl-CoA(4-) + Diphosphate | cytosol | 6.2.1.30 | WGU_RS14835 | -
predicted multicomponent oxygenase/reductase subunit for phenylacetic acid degradation | H2O + O2 + phenylacetyl-CoA(4-) -> cis-dihydrodiol derivative of phenylacetyl-CoA | cytosol | 1.14.13.149 | - | -
Beta-ketoadipyl-CoA thiolase | CoA + cis-dihydrodiol derivative of phenylacetyl-CoA + H2O -> Acetyl-CoA + 3-hydroxyadipyl-CoA | cytosol | 2.3.1.16 | - | -

Genes: WGU_RS20190, 1169367.3.3011_10_13.peg, 1169367.3.3012_10_23.peg, 1169367.3.708_10.peg, 1169367.3.2748.peg, WGU_RS08910, WGU_RS08905, WGU_RS08625, WGU_RS19125, WGU_RS18160, WGU_RS13365, WGU_RS08895, WGU_RS20185, WGU_RS04940, WP_000439846.1, WGU_RS13420, WGU_RS20180, WGU_RS20165, WP_001013499.1, WP_001297164.1, WGU_RS06360, 1169367.3.1237_21.peg, 1169367.3.2396_20.peg, 1169367.3.4511_16.peg, 1169367.3.47_21.peg, WP_000160734.1, WGU_RS20175, WGU_RS14835, WGU_RS02035, WP_001005579.1, WGU_RS00675, WGU_RS08900, WGU_RS08890, 1169367.3.1217_6.peg, WP_000383460.1, WGU_RS05400, WGU_RS13425, WP_000451211.1, 1169367.3.3800_1.peg, WGU_RS14900